KBase model GCF_000025205.1: Propanoate metabolism
Organism: Gardnerella vaginalis 409-05
3 reactions and 3 genes.
The model file names no subsystems; reactions are grouped by the subsystem or pathway that their identifiers have in BiGG, VMH, KEGG or MetaCyc, so a group may be only a fragment of its pathway.

1. propanoyl-CoA:formate C-propanoyltransferase, EC 2.3.1.-, 2.3.1.54
   CoA + 2-Oxobutyrate <-> Formate + Propionyl-CoA  (cytosol)
   Genes: HMPREF0424_RS04305

2. propanoyl-CoA:phosphate propanoyltransferase, EC 2.3.1.-, 2.3.1.222, 2.3.1.8
   Phosphate + Propionyl-CoA <-> CoA + Propionyl phosphate  (cytosol)
   Genes: HMPREF0424_RS03015

3. ATP:propanoate phosphotransferase, EC 2.7.2.1, 2.7.2.15
   ATP + Propionate <-> ADP + Propionyl phosphate  (cytosol)
   Genes: HMPREF0424_RS03010